GCM_P1_P5 (itsamit/GCM): Carbon fixation in photosynthetic organisms
Organism: an organism or community that the file does not name
4 reactions and 6 genes.
The model file names no subsystems; reactions are grouped by the subsystem or pathway that their identifiers have in BiGG, VMH, KEGG or MetaCyc, so a group may be only a fragment of its pathway.

- Sedoheptulose <=> Glycerone-phosphate + D-Erythrose4-phosphate in the c0bsp. Sedoheptulose 1,7-bisphosphate D-glyceraldehyde-3-phosphate-lyase (EC 4.1.2.-, 4.1.2.13), encoded by fig|6666666.1000596.peg.3668.
- D-fructose-6-phosphate + Glyceraldehyde3-phosphate <=> D-Xylulose5-phosphate + D-Erythrose4-phosphate in the c0bsp. D Fructose 6 phosphate D glyceraldehyde 3 phosphate glycolaldehyde transferase (EC 2.2.1.1), encoded by fig|6666666.1000596.peg.4716.
- Sedoheptulose <=> Glycerone-phosphate + D-Erythrose4-phosphate in the c0ml. Sedoheptulose 1,7-bisphosphate D-glyceraldehyde-3-phosphate-lyase (EC 4.1.2.-, 4.1.2.13), encoded by fig|6666666.1000594.peg.664 or fig|6666666.1000594.peg.1429.
- D-fructose-6-phosphate + Glyceraldehyde3-phosphate <=> D-Xylulose5-phosphate + D-Erythrose4-phosphate in the c0ml. D Fructose 6 phosphate D glyceraldehyde 3 phosphate glycolaldehyde transferase (EC 2.2.1.1), encoded by fig|6666666.1000594.peg.2144 or fig|6666666.1000594.peg.99.

Genes: fig|6666666.1000596.peg.3668, fig|6666666.1000596.peg.4716, fig|6666666.1000594.peg.664, fig|6666666.1000594.peg.1429, fig|6666666.1000594.peg.2144, fig|6666666.1000594.peg.99